Transport, Outer Membrane Porin in Pseudomonas putida KT2440
Subsystem of m9-EX_cit_e:7.44Context_Model (extrevaro/e-merlin), a genome-scale metabolic model of Pseudomonas putida KT2440. It holds 34 reactions and 11 genes.
The model file names no subsystems; reactions are grouped by the subsystem or pathway that their identifiers have in BiGG, VMH, KEGG or MetaCyc, so a group may be only a fragment of its pathway.

- Cis-Aconitate [extracellular space] <-> Cis-Aconitate [periplasm]. Cisaconitat transport via diffusion extracellular to periplasm, encoded by PP_1419 or PP_2058.
- L-Arginine [extracellular space] <-> L-Arginine [periplasm]. L-arginine transport via diffusion (extracellular to periplasm), encoded by PP_1206.
- Calcium [extracellular space] <-> Calcium [periplasm]. Calcium (Ca+2) transport via diffusion (extracellular to periplasm) (EC 3.6.3.8), no gene assigned.
- Copper [extracellular space] <-> Copper [periplasm]. Copper (Cu+2) transport via diffusion (extracellular to periplasm), no gene assigned.
- Fe2+ [extracellular space] <-> Fe2+ [periplasm]. Iron (II) transport via diffusion (extracellular to periplasm), no gene assigned.
- D-Fructose [extracellular space] <-> D-Fructose [periplasm]. D-fructose transport via diffusion (extracellular to periplasm), encoded by PP_1019 or PP_1445 or PP_3570.
- D-Glucose [extracellular space] <-> D-Glucose [periplasm]. Glucose transport via diffusion (extracellular to periplasm), encoded by PP_1019 or PP_1445 or PP_3570.
- Glycerol [extracellular space] <-> Glycerol [periplasm]. Glycerol transport via diffusion (extracellular to periplasm), encoded by PP_1019 or PP_1445.
- H2O [extracellular space] <-> H2O [periplasm]. H2O transport via diffusion (extracellular to periplasm), encoded by PP_s0001.
- Hexanoate (n-C6:0) [extracellular space] -> Hexanoate (n-C6:0) [periplasm]. Hexanoate transport via diffusion (extracellular to periplasm), encoded by PP_1689.
- H+ [extracellular space] <-> H+ [periplasm]. Proton transport via diffusion (extracellular to periplasm), no gene assigned.
- Isocitrate [extracellular space] <-> Isocitrate [periplasm]. Citrate transport via diffusion extracellular to periplasm, encoded by PP_1419 or PP_2058.
- Potassium [extracellular space] <-> Potassium [periplasm]. Potassium transport via diffusion (extracellular to periplasm), no gene assigned.
- L-Lysine [extracellular space] <-> L-Lysine [periplasm]. L-lysine transport via diffusion (extracellular to periplasm), encoded by PP_1206.
- Magnesium [extracellular space] <-> Magnesium [periplasm]. Magnesium (Mg+2) transport via diffusion (extracellular to periplasm), no gene assigned.
- Manganese [extracellular space] <-> Manganese [periplasm]. Manganese (Mn+2) transport via diffusion (extracellular to periplasm), no gene assigned.
- Nicotinate [extracellular space] <-> Nicotinate [periplasm]. Nicotinic acid transport via diffusion (extracellular to periplasm), encoded by PP_3939.
- Sodium [extracellular space] <-> Sodium [periplasm]. Sodium transport via diffusion (extracellular to periplasm), no gene assigned.
- Ammonium [extracellular space] <-> Ammonium [periplasm]. Ammonia transport via diffusion (extracellular to periplasm), no gene assigned.
- Nickel [extracellular space] <-> Nickel [periplasm]. Nickel transport via diffusion (extracellular to periplasm), no gene assigned.
- O2 [extracellular space] <-> O2 [periplasm]. Oxygen transport via diffusion (extracellular to periplasm), encoded by PP_s0001.
- Octanoate (n-C8:0) [extracellular space] -> Octanoate (n-C8:0) [periplasm]. Octanoate transport via diffusion (extracellular to periplasm), encoded by PP_1689.
- Phosphate [extracellular space] <-> Phosphate [periplasm]. Phosphate transport via diffusion (extracellular to periplasm), encoded by PP_0037.
- Quinate [extracellular space] <-> Quinate [periplasm]. Quinate transport via diffusion (extracellular to periplasm), encoded by PP_3570.
- Sulfate [extracellular space] <-> Sulfate [periplasm]. Sulfate transport via diffusion (extracellular to periplasm), no gene assigned.
- L-Tyrosine [extracellular space] <-> L-Tyrosine [periplasm]. L-tyrosine transport via diffusion (extracellular to periplasm), encoded by PP_3630.
- Zinc [extracellular space] <-> Zinc [periplasm]. Zinc (Zn+2) transport via diffusion (extracellular to periplasm), no gene assigned.
- Acetate [extracellular space] <-> Acetate [periplasm]. Acetate transport via diffusion (extracellular to periplasm), no gene assigned.
- Citrate [extracellular space] <-> Citrate [periplasm]. Citrate transport via diffusion (extracellular to periplasm), encoded by PP_1419 or PP_2058.
- Chloride [extracellular space] <-> Chloride [periplasm]. Chloride (Cl-1) transport via diffusion (extracellular to periplasm), no gene assigned.
- CO2 [extracellular space] <-> CO2 [periplasm]. CO2 transport via diffusion (extracellular to periplasm), encoded by PP_s0001.
- Co2+ [extracellular space] <-> Co2+ [periplasm]. Cobalt (Co+2) transport via diffusion (extracellular to periplasm), no gene assigned.
- Decanoate (n-C10:0) [extracellular space] -> Decanoate (n-C10:0) [periplasm]. Decanoate transport via diffusion (extracellular to periplasm), encoded by PP_1689.
- D-Lactate [extracellular space] <-> D-Lactate [periplasm]. D-lactate transport via diffusion (extracellular to periplasm), no gene assigned.

Genes: PP_1419, PP_2058, PP_1206, PP_1019, PP_1445, PP_3570, PP_s0001, PP_1689, PP_3939, PP_0037, PP_3630